Cardiolipin Biosynthesis CL(14:0/20:0/22:0/i-24:0) (SMP0276009)

Organism: Mus musculus
Category: Metabolite Pathway / Metabolic

Description
Cardiolipin (CL) is an important component of the inner mitochondrial membrane where it constitutes about 20% of the total lipid composition. It is essential for the optimal function of numerous enzymes that are involved in mitochondrial energy metabolism (Wikipedia). Cardiolipin biosynthesis occurs mainly in the mitochondria, but there also exists an alternative synthesis route for CDP-diacylglycerol that takes place in the endoplasmic reticulum. This second route may supplement this pathway. All membrane-localized enzymes are coloured dark green in the image. First, dihydroxyacetone phosphate (or glycerone phosphate) from glycolysis is used by the cytosolic enzyme glycerol-3-phosphate dehydrogenase [NAD(+)] to synthesize sn-glycerol 3-phosphate. Second, the mitochondrial outer membrane enzyme glycerol-3-phosphate acyltransferase esterifies an acyl-group to the sn-1 position of sn-glycerol 3-phosphate to form 1-acyl-sn-glycerol 3-phosphate (lysophosphatidic acid or LPA). Third, the enzyme 1-acyl-sn-glycerol-3-phosphate acyltransferase converts LPA into phosphatidic acid (PA or 1,2-diacyl-sn-glycerol 3-phosphate) by esterifying an acyl-group to the sn-2 position of the glycerol backbone. PA is then transferred to the inner mitochondrial membrane to continue cardiolipin synthesis. Fourth, magnesium-dependent phosphatidate cytidylyltransferase catalyzes the conversion of PA into CDP-diacylglycerol. Fifth, CDP-diacylglycerol--glycerol-3-phosphate 3-phosphatidyltransferase synthesizes phosphatidylglycerophosphate (PGP). Sixth, phosphatidylglycerophosphatase and protein-tyrosine phosphatase dephosphorylates PGP to form phosphatidylglycerol (PG). Last, cardiolipin synthase catalyzes the synthesis of cardiolipin by transferring a phosphatidyl group from a second CDP-diacylglycerol to PG. It requires a divalent metal cation cofactor.

References
PMID 3027100, PMID 3755721, PMID 3015943, PMID 1721057, PMID 16682971, PMID 16141072